380_genome (pavan-kumar-s/community_modelling): (4Z,7Z,10Z,13Z,16Z)-docosapentaenoate biosynthesis (6-desaturase)
Organism: an organism or community that the file does not name
25 reactions and 4 genes.

1. Succinyl-CoA:acetyl-CoA C-acyltransferase, EC 2.3.1.9, 2.3.1.16
   CoA + 3-Oxoadipyl-CoA => Acetyl-CoA + Succinyl-CoA  (cytosol)
   Genes: NODE_1_46830_45661 or NODE_2_481451_482608 or NODE_2_312418_313575
   KEGG R00829; MetaNetX MNXR94967

2. acetyl-CoA:propanoyl-CoA 2-C-acetyltransferase, EC 2.3.1.9, 2.3.1.16
   Acetyl-CoA + Propionyl-CoA <=> CoA + 2-Methylacetoacetyl-CoA  (cytosol)
   Genes: NODE_1_46830_45661 or NODE_2_481451_482608 or NODE_2_312418_313575
   KEGG R00927; MetaNetX MNXR95195

3. butanoyl-CoA:acetyl-CoA C-butanoyltransferase, EC 2.3.1.9, 2.3.1.16
   Acetyl-CoA + Butyryl-CoA <=> CoA + 3-Oxohexanoyl-CoA  (cytosol)
   Genes: NODE_1_46830_45661 or NODE_2_481451_482608 or NODE_2_312418_313575
   KEGG R01177; MetaNetX MNXR95196

4. Octanoyl-CoA:acetyl-CoA C-acyltransferase, EC 2.3.1.9, 2.3.1.16
   Acetyl-CoA + Octanoyl-CoA <=> CoA + 3-Oxodecanoyl-CoA  (cytosol)
   Genes: NODE_1_46830_45661 or NODE_2_481451_482608 or NODE_2_312418_313575
   KEGG R03778; MetaNetX MNXR95198

5. myristoyl-CoA:acetylCoA C-myristoyltransferase, EC 2.3.1.9, 2.3.1.16
   Acetyl-CoA + Myristoyl-CoA <=> CoA + 3-Oxopalmitoyl-CoA  (cytosol)
   Genes: NODE_1_46830_45661 or NODE_2_481451_482608 or NODE_2_312418_313575
   KEGG R03991; MetaNetX MNXR95203

6. Decanoyl-CoA:acetyl-CoA C-acyltransferase, EC 2.3.1.9, 2.3.1.16
   Acetyl-CoA + Decanoyl-CoA <=> CoA + 3-Oxododecanoyl-CoA  (cytosol)
   Genes: NODE_1_46830_45661 or NODE_2_481451_482608 or NODE_2_312418_313575
   KEGG R04742; MetaNetX MNXR95200

7. Hexanoyl-CoA:acetyl-CoA C-acyltransferase, EC 2.3.1.9, 2.3.1.16
   Acetyl-CoA + Hexanoyl-CoA <=> CoA + 3-Oxooctanoyl-CoA  (cytosol)
   Genes: NODE_1_46830_45661 or NODE_2_481451_482608 or NODE_2_312418_313575
   KEGG R04747; MetaNetX MNXR109092

8. rxn03796, EC 2.3.1.9, 2.3.1.16
   CoA + Benzoyl acetyl-CoA <=> H+ + Acetyl-CoA + Benzoyl-CoA  (cytosol)
   Genes: NODE_1_46830_45661 or NODE_2_481451_482608 or NODE_2_312418_313575
   KEGG R05506; MetaNetX MNXR109642

9. Acyl-CoA:acetyl-CoA C-acyltransferase, EC 2.3.1.9, 2.3.1.16
   Acetyl-CoA + Acyl-CoA <=> CoA + 3-Oxoacyl-CoA  (cytosol)
   Genes: NODE_1_46830_45661 or NODE_2_481451_482608 or NODE_2_312418_313575
   KEGG R00391; MetaNetX MNXR100928

10. Lauroyl-CoA:acetyl-CoA C-acyltransferase, EC 2.3.1.9, 2.3.1.16
   Acetyl-CoA + Lauroyl-CoA <=> CoA + 3-Oxotetradecanoyl-CoA  (cytosol)
   Genes: NODE_1_46830_45661 or NODE_2_481451_482608 or NODE_2_312418_313575
   KEGG R03858; MetaNetX MNXR95201

11. rxn07681, EC 2.3.1.9, 2.3.1.16
   Acetyl-CoA + OPC6-CoA <=> CoA + 3-Oxo-OPC8-CoA  (cytosol)
   Genes: NODE_1_46830_45661 or NODE_2_481451_482608 or NODE_2_312418_313575
   KEGG R07891; MetaNetX MNXR111474

12. rxn07685, EC 2.3.1.9, 2.3.1.16
   Acetyl-CoA + OPC4-CoA <=> CoA + 3-Oxo-OPC6-CoA  (cytosol)
   Genes: NODE_1_46830_45661 or NODE_2_481451_482608 or NODE_2_312418_313575
   KEGG R07895; MetaNetX MNXR111478

13. rxn07689, EC 2.3.1.9, 2.3.1.16
   Acetyl-CoA + (+)-7-Isojasmonic acid CoA <=> CoA + 3-Oxo-OPC4-CoA  (cytosol)
   Genes: NODE_1_46830_45661 or NODE_2_481451_482608 or NODE_2_312418_313575
   KEGG R07899; MetaNetX MNXR111482

14. rxn07727, EC 2.3.1.9, 2.3.1.16
   Acetyl-CoA + (4Z,7Z,10Z,13Z,16Z,19Z)-Docosahexaenoyl-CoA <=> CoA + (6Z,9Z,12Z,15Z,18Z,21Z)-3-Oxotetracosahexa-6,9,12,15,18,21-enoyl-CoA  (cytosol)
   Genes: NODE_1_46830_45661 or NODE_2_481451_482608 or NODE_2_312418_313575
   KEGG R07937; MetaNetX MNXR111520

15. rxn07743, EC 2.3.1.9, 2.3.1.16
   Acetyl-CoA + (4Z,7Z,10Z,13Z,16Z)-Docosapentaenoyl-CoA <=> CoA + (6Z,9Z,12Z,15Z,18Z)-3-Oxotetracosapenta-6,9,12,15,18-enoyl-CoA  (cytosol)
   Genes: NODE_1_46830_45661 or NODE_2_481451_482608 or NODE_2_312418_313575
   KEGG R07953; MetaNetX MNXR111536

16. 7-methyl-3-oxo-6-octenoyl-CoA:acetyl-CoA C-acyltransferase, EC 2.3.1.9, 2.3.1.16
   CoA + 7-Methyl-3-oxo-6-octenoyl-CoA <=> Acetyl-CoA + 5-Methylhex-4-enoyl-CoA  (cytosol)
   Genes: NODE_1_46830_45661 or NODE_2_481451_482608 or NODE_2_312418_313575
   KEGG R08091; MetaNetX MNXR111670

17. 3-methylcrotonyl-CoA:acetyl-CoA C-acyltransferase, EC 2.3.1.9, 2.3.1.16
   CoA + 5-Methyl-3-oxo-4-hexenoyl-CoA <=> H+ + Acetyl-CoA + Dimethylacryloyl-CoA  (cytosol)
   Genes: NODE_1_46830_45661 or NODE_2_481451_482608 or NODE_2_312418_313575
   KEGG R08095; MetaNetX MNXR111674

18. 3-Hydroxypropionyl-CoA hydro-lyase, EC 4.2.1.116
   3-Hydroxypropanoyl-CoA <=> H2O + Acrylyl-CoA  (cytosol)
   KEGG R03045; MetaNetX MNXR100691

19. acetyl-CoA C-acyltransferase, putative / 3-ketoacyl-CoA thiolase, putative, EC 2.3.1.9, 2.3.1.16
   CoA + 3alpha,7alpha-Dihydroxy-5beta-24-oxocholestanoyl-CoA => Propionyl-CoA + Chenodeoxyglycocholoyl-CoA  (cytosol)
   Genes: NODE_1_46830_45661 or NODE_2_481451_482608 or NODE_2_312418_313575

20. 3-ketoacyl-CoA thiolase, EC 2.3.1.9, 2.3.1.16
   CoA + 3-Oxostearoyl-CoA => H+ + Acetyl-CoA + Palmitoyl-CoA  (cytosol)
   Genes: NODE_1_46830_45661 or NODE_2_481451_482608 or NODE_2_312418_313575

21. acyl-CoA oxidase (hexadecanoyl-CoA), peroxisomal, EC 1.3.3.6
   O2 + Palmitoyl-CoA => H2O2 + (2E)-Hexadecenoyl-CoA  (cytosol)
   Genes: NODE_6_229229_230272

22. acyl-CoA oxidase (octadecanoyl-CoA), peroxisomal, EC 1.3.3.6
   H+ + O2 + strcoa => H2O2 + (2E)-Octadecenoyl-CoA  (cytosol)
   Genes: NODE_6_229229_230272

23. acyl-CoA oxidase, EC 1.3.3.6
   O2 + Myristoyl-CoA => H2O2 + (2E)-Tetradecenoyl-CoA  (cytosol)
   Genes: NODE_6_229229_230272

24. acyl-CoA oxidase (dodecanoyl-CoA), peroxisomal, EC 1.3.3.6
   O2 + Lauroyl-CoA => H2O2 + (2E)-Dodecenoyl-CoA  (cytosol)
   Genes: NODE_6_229229_230272

25. acyl-CoA oxidase (decanoyl-CoA), peroxisomal, EC 1.3.3.6
   O2 + Decanoyl-CoA => H2O2 + (2E)-Decenoyl-CoA  (cytosol)
   Genes: NODE_6_229229_230272